# Metabolic pathways - Candidatus Nitrospira allomarina (part 6 of 6)
KEGG pathway nall01100
Organism: Candidatus Nitrospira allomarina (Prokaryotes > Bacteria > Nitrospirota > Nitrospira)
Projected from a reference pathway through KEGG orthologs, so not all of it need apply to this organism.

Further reactions:
NAD+ <=> Nicotinamide. NAD+ + Protein N6-acetyl-L-lysine + H2O <=> Nicotinamide + Protein lysine + O-Acetyl-ADP-ribose + H+ (R10634, EC 2.3.1.286). Catalysed by NAD-dependent protein deacetylase/lipoamidase: PP769_15645.
NAD+ <=> NADP+. NADPH + NAD+ + H+ <=> NADP+ + NADH + H+ (R13176, EC 7.1.1.1). Catalysed by proton-translocating NAD(P)+ transhydrogenase subunit alpha: PP769_03285, PP769_03290; proton-translocating NAD(P)+ transhydrogenase subunit beta: PP769_03280.
dGDP <=> dGTP. dGTP + Pyruvate <=> dGDP + Phosphoenolpyruvate (R01858, EC 2.7.1.40). Catalysed by pyruvate kinase: pyk.
dGDP <=> dGMP. ATP + dGMP <=> ADP + dGDP (R02090, EC 2.7.4.8). Catalysed by guanylate kinase: gmk.
dCDP <=> dCMP. ATP + dCMP <=> ADP + dCDP (R01665, EC 2.7.4.25). Catalysed by CMP/dCMP kinase: cmk.
L-Alanine <=> Pyruvate. L-Alanine + NAD+ + H2O <=> Pyruvate + Ammonia + NADH + H+ (R00396, EC 1.4.1.1). Catalysed by alanine dehydrogenase: ald (PP769_15515).
L-Alanine <=> D-Alanine (R00401, EC 5.1.1.1). Catalysed by alanine racemase: alr (PP769_13400).
2,3-Dihydroxytoluene <=> 2-Hydroxy-6-keto-2,4-heptadienoate. 2,3-Dihydroxytoluene + Oxygen <=> 2-Hydroxy-6-keto-2,4-heptadienoate (R04089, EC 1.13.11.2). Catalysed by catechol 2,3-dioxygenase: PP769_18885.
D-Arginine <=> 5-Guanidino-2-oxopentanoate. D-Arginine + 2-Oxo acid <=> 5-Guanidino-2-oxopentanoate + D-Amino acid (R02924, EC 2.6.1.21). Catalysed by D-alanine transaminase: dat.
Indole <=> L-Tryptophan. L-Serine + Indole <=> L-Tryptophan + H2O (R00674, EC 4.2.1.20). Catalysed by tryptophan synthase alpha chain: trpA; tryptophan synthase beta chain: trpB.
D-Gluconic acid <=> D-Glucono-1,5-lactone. D-Glucono-1,5-lactone + H2O <=> D-Gluconic acid (R01519, EC 3.1.1.17). Catalysed by gluconolactonase: PP769_11155.
D-Gluconic acid <=> 6-Phospho-D-gluconate. ATP + D-Gluconic acid <=> ADP + 6-Phospho-D-gluconate (R01737, EC 2.7.1.12). Catalysed by gluconokinase: PP769_19110.
O-Phospho-L-serine <=> L-Cysteine. O-Phospho-L-serine + Hydrogen sulfide <=> L-Cysteine + Orthophosphate (R07274, EC 2.5.1.47). Catalysed by cysteine synthase: cysK.
Thiamine <=> 5-(2-Hydroxyethyl)-4-methylthiazole + 4-Amino-5-hydroxymethyl-2-methylpyrimidine. Thiamine + H2O <=> 4-Amino-5-hydroxymethyl-2-methylpyrimidine + 5-(2-Hydroxyethyl)-4-methylthiazole + H+ (R02133, EC 3.5.99.2). Catalysed by thiaminase (transcriptional activator TenA): tenA (PP769_14135).
4-Amino-5-aminomethyl-2-methylpyrimidine <=> 4-Amino-5-hydroxymethyl-2-methylpyrimidine. 4-Amino-5-aminomethyl-2-methylpyrimidine + H2O <=> 4-Amino-5-hydroxymethyl-2-methylpyrimidine + Ammonia (R09993, EC 3.5.99.2). Catalysed by thiaminase (transcriptional activator TenA): tenA.
dTTP <=> dTMP. dTTP + H2O <=> dTMP + Diphosphate (R11323, EC 3.6.1.9, 3.6.1.-). Catalysed by nucleoside triphosphate diphosphatase: mazG; nucleoside triphosphate pyrophosphatase: PP769_03740.
dTMP <=> Thymine. dTMP + H2O <=> Thymine + 2-Deoxy-D-ribose 1-phosphate (R12956, EC 3.2.2.10). Catalysed by pyrimidine/purine-5'-nucleotide nucleosidase: ppnN.
Thymidine <=> dTMP. dTMP + H2O <=> Thymidine + Orthophosphate (R01569, EC 3.1.3.5). Catalysed by 5'/3'-nucleotidase: surE; 5'-nucleotidase / UDP-sugar diphosphatase: PP769_01395.
7,8-Diaminononanoate <=> 8-Amino-7-(carboxyamino)nonanoate. 7,8-Diaminononanoate + CO2 <=> 8-Amino-7-(carboxyamino)nonanoate (R12933, EC 6.3.3.3). Catalysed by dethiobiotin synthetase: bioD.
Biotin <=> Biotinyl-5'-AMP. ATP + Biotin <=> Diphosphate + Biotinyl-5'-AMP (R01074, EC 6.3.4.15). Catalysed by BirA family transcriptional regulator, biotin operon repressor / biotin---[acetyl-CoA-carboxylase] ligase: PP769_13535.
Biotinyl-5'-AMP <=> Holo-[carboxylase]. Biotinyl-5'-AMP + Apo-[carboxylase] <=> AMP + Holo-[carboxylase] (R05145, EC 6.3.4.15). Catalysed by BirA family transcriptional regulator, biotin operon repressor / biotin---[acetyl-CoA-carboxylase] ligase: PP769_13535.
alpha-Maltose 1-phosphate <=> Amylose. alpha-Maltose 1-phosphate + Amylose(n) <=> Orthophosphate + Amylose(n+2) (R09994, EC 2.4.99.16). Catalysed by starch synthase (maltosyl-transferring): PP769_13265, PP769_15585.
Starch <=> Dextrin. Starch <=> Dextrin + Maltose (R02112, EC 3.2.1.1). Catalysed by maltose alpha-D-glucosyltransferase / alpha-amylase: treS (PP769_13275), PP769_15445.
Maltodextrin <=> Maltose. Maltodextrin + H2O <=> Maltose (R11262, EC 3.2.1.1). Catalysed by maltose alpha-D-glucosyltransferase / alpha-amylase: treS, PP769_15445.
Maltose <=> D-Glucose. Maltose + H2O <=> 2 D-Glucose (R00028, EC 3.2.1.20). Catalysed by alpha-glucosidase: PP769_11580.
Maltose <=> alpha,alpha-Trehalose (R01557, EC 5.4.99.16). Catalysed by maltose alpha-D-glucosyltransferase / alpha-amylase: treS, PP769_15445.
Maltose <=> D-Glucose. Amylose + n D-Glucose <=> n Maltose (R05196, EC 2.4.1.25). Catalysed by 4-alpha-glucanotransferase: malQ.
4a-Hydroxytetrahydrobiopterin <=> Dihydrobiopterin. 4a-Hydroxytetrahydrobiopterin <=> Dihydrobiopterin + H2O (R04734, EC 4.2.1.96). Catalysed by 4a-hydroxytetrahydrobiopterin dehydratase: PP769_02845.
Naringenin <=> Naringenin 7-O-beta-D-glucoside. Naringenin 7-O-beta-D-glucoside + H2O <=> Naringenin + beta-D-Glucose (R13081, EC 3.2.1.21). Catalysed by beta-glucosidase: PP769_08165.
(S)-4-Hydroxymandelonitrile <=> Dhurrin. Dhurrin + H2O <=> (S)-4-Hydroxymandelonitrile + beta-D-Glucose (R10035, EC 3.2.1.21). Catalysed by beta-glucosidase: PP769_08165.
Galactosylceramide <=> Sulfatide. Sulfatide + H2O <=> Galactosylceramide + Sulfate (R04856, EC 3.1.6.1). Catalysed by arylsulfatase: PP769_16430.
Reduced FMN <=> Dimethylbenzimidazole. Reduced FMN + Oxygen <=> Dimethylbenzimidazole + D-Erythrose 4-phosphate + H2O (R09083, EC 1.13.11.79). Catalysed by 5,6-dimethylbenzimidazole synthase: bluB (PP769_12130).
Formaldehyde <=> Formate. Formaldehyde + NAD+ + H2O <=> Formate + NADH + H+ (R00604, EC 1.2.1.46). Catalysed by glutathione-independent formaldehyde dehydrogenase: PP769_19100.
Molybdoenzyme molybdenum cofactor <=> Guanylyl molybdenum cofactor. Molybdoenzyme molybdenum cofactor + GTP <=> Guanylyl molybdenum cofactor + Diphosphate (R11581, EC 2.7.7.77). Catalysed by molybdenum cofactor guanylyltransferase: PP769_00055.
Sarcosine <=> Betaine. 2 S-Adenosyl-L-methionine + Sarcosine <=> 2 S-Adenosyl-L-homocysteine + Betaine (R10061, EC 2.1.1.157). Catalysed by glycine/sarcosine/dimethylglycine N-methyltransferase: PP769_03315.
Propanoate <=> Propanoyl-CoA. ATP + Propanoate + CoA <=> AMP + Diphosphate + Propanoyl-CoA (R00925, EC 6.2.1.1). Catalysed by acetyl-CoA synthetase: acs.
Propanoate <=> Propanoyl phosphate. ATP + Propanoate <=> ADP + Propanoyl phosphate (R01353, EC 2.7.2.1). Catalysed by acetate kinase: PP769_00995.
D-Tagatose 6-phosphate <=> D-Tagatose 1,6-bisphosphate. D-Tagatose 6-phosphate + ATP <=> D-Tagatose 1,6-bisphosphate + ADP (R03236, EC 2.7.1.11). Catalysed by ATP-dependent phosphofructokinase / diphosphate-dependent phosphofructokinase: pfp.
myo-Inositol 4-phosphate <=> myo-Inositol. myo-Inositol 4-phosphate + H2O <=> myo-Inositol + Orthophosphate (R01186, EC 3.1.3.25). Catalysed by myo-inositol-1(or 4)-monophosphatase: PP769_01825, PP769_08305.
1D-myo-Inositol 3-phosphate <=> CDP-1L-myo-inositol. CTP + 1D-myo-Inositol 3-phosphate <=> Diphosphate + CDP-1L-myo-inositol (R09669, EC 2.7.7.74). Catalysed by 1L-myo-inositol 1-phosphate cytidylyltransferase / CDP-L-myo-inositol myo-inositolphosphotransferase: PP769_08355.
CDP-1L-myo-inositol <=> Bis(1L-myo-inositol)-3,1'-phosphate 1-phosphate. CDP-1L-myo-inositol + 1D-myo-Inositol 3-phosphate <=> CMP + Bis(1L-myo-inositol)-3,1'-phosphate 1-phosphate (R09670, EC 2.7.8.34). Catalysed by 1L-myo-inositol 1-phosphate cytidylyltransferase / CDP-L-myo-inositol myo-inositolphosphotransferase: PP769_08355.
Agmatine <=> N-Carbamoylputrescine. Agmatine + H2O <=> N-Carbamoylputrescine + Ammonia (R01416, EC 3.5.3.12). Catalysed by agmatine deiminase: PP769_08560.
N-Carbamoylputrescine <=> Putrescine. N-Carbamoylputrescine + H2O <=> Putrescine + CO2 + Ammonia (R01152, EC 3.5.1.53). Catalysed by N-carbamoylputrescine amidase: PP769_08550.
5-Hydroxy-N-formylkynurenine <=> 5-Hydroxykynurenine. 5-Hydroxy-N-formylkynurenine + H2O <=> 5-Hydroxykynurenine + Formate (R04911, EC 3.5.1.9). Catalysed by arylformamidase: PP769_11445.
3,4-Dihydroxymandelaldehyde <=> 3,4-Dihydroxyphenylethyleneglycol. 3,4-Dihydroxyphenylethyleneglycol + NAD+ <=> 3,4-Dihydroxymandelaldehyde + NADH + H+ (R04880, EC 1.1.1.1). Catalysed by alcohol dehydrogenase, propanol-preferring: PP769_10250.
N-Methylhydantoin <=> N-Carbamoylsarcosine. ATP + N-Methylhydantoin + 2 H2O <=> ADP + Orthophosphate + N-Carbamoylsarcosine (R03187, EC 3.5.2.14). Catalysed by N-methylhydantoinase A: PP769_01985; N-methylhydantoinase B: PP769_01980.
L-Glutamate 5-semialdehyde <=> L-Glutamate. L-Glutamate 5-semialdehyde + NAD+ + H2O <=> L-Glutamate + NADH + H+ (R00245, EC 1.2.1.88). Catalysed by RHH-type transcriptional regulator, proline utilization regulon repressor / proline dehydrogenase / delta 1-pyrroline-5-carboxylate dehydrogenase: PP769_17145.
3'-Phosphoadenylyl sulfate <=> Adenylyl sulfate. 3'-Phosphoadenylyl sulfate + H2O <=> Adenylyl sulfate + Orthophosphate (R00508, EC 3.1.3.7). Catalysed by 3'(2'), 5'-bisphosphate nucleotidase: PP769_02340.
sn-Glycerol 3-phosphate <=> Glycerone phosphate. sn-Glycerol 3-phosphate + NAD+ <=> Glycerone phosphate + NADH + H+ (R00842, EC 1.1.1.94). Catalysed by glycerol-3-phosphate dehydrogenase (NAD(P)+): PP769_04580.
sn-Glycerol 3-phosphate <=> Glycerone phosphate. sn-Glycerol 3-phosphate + NADP+ <=> Glycerone phosphate + NADPH + H+ (R00844, EC 1.1.1.94). Catalysed by glycerol-3-phosphate dehydrogenase (NAD(P)+): PP769_04580.
sn-Glycerol 3-phosphate <=> Glycerone phosphate. sn-Glycerol 3-phosphate + FAD <=> Glycerone phosphate + FADH2 (R00848, EC 1.1.5.3). Catalysed by glycerol-3-phosphate dehydrogenase: PP769_18525.
sn-Glycerol 3-phosphate <=> 1-Acyl-sn-glycerol 3-phosphate. Acyl phosphate + sn-Glycerol 3-phosphate <=> 1-Acyl-sn-glycerol 3-phosphate + Orthophosphate (R12241, EC 2.3.1.275). Catalysed by acyl phosphate:glycerol-3-phosphate acyltransferase: plsY (PP769_14570).
CDP-diacylglycerol <=> Phosphatidylglycerophosphate. CDP-diacylglycerol + sn-Glycerol 3-phosphate <=> CMP + Phosphatidylglycerophosphate (R01801, EC 2.7.8.5). Catalysed by CDP-diacylglycerol---glycerol-3-phosphate 3-phosphatidyltransferase: pgsA (PP769_14575).
CDP-diacylglycerol + Phosphatidylglycerol <=> Cardiolipin. Phosphatidylglycerol + CDP-diacylglycerol <=> Cardiolipin + CMP (R02030, EC 2.7.8.41). Catalysed by cardiolipin synthase (CMP-forming): PP769_06690.
Cardiolipin <=> Phosphatidylglycerol. 2 Phosphatidylglycerol <=> Cardiolipin + Glycerol (R07390, EC 2.7.8.-). Catalysed by cardiolipin synthase A/B: PP769_16650.
D-Glucose 6-phosphate <=> D-Glucose. ATP + D-Glucose <=> ADP + D-Glucose 6-phosphate (R00299, EC 2.7.1.2). Catalysed by glucokinase: glk.
D-Glucose 6-phosphate <=> D-Fructose 6-phosphate (R00771, EC 5.3.1.9). Catalysed by glucose-6-phosphate isomerase: pgi; transaldolase / glucose-6-phosphate isomerase: PP769_08385.
D-Ornithine <=> 5-Amino-2-oxopentanoic acid. D-Ornithine + 2-Oxo acid <=> 5-Amino-2-oxopentanoic acid + D-Amino acid (R02459, EC 2.6.1.21). Catalysed by D-alanine transaminase: dat.
Glutathione <=> Cys-Gly. Glutathione + H2O <=> Cys-Gly + L-Glutamate (R00494, EC 3.4.19.13). Catalysed by gamma-glutamyltranspeptidase / glutathione hydrolase: ggt (PP769_10240).
Cys-Gly <=> Glycine + L-Cysteine. Cys-Gly + H2O <=> L-Cysteine + Glycine (R00899, EC 3.4.11.1, 3.4.11.2). Catalysed by leucyl aminopeptidase: PP769_03480; aminopeptidase N: pepN (PP769_15225).
Glutathione <=> (5-L-Glutamyl)-L-amino acid. Glutathione + L-Amino acid <=> Cys-Gly + (5-L-Glutamyl)-L-amino acid (R01262, EC 2.3.2.2). Catalysed by gamma-glutamyltranspeptidase / glutathione hydrolase: ggt.
R-S-Glutathione <=> R-S-Cysteinylglycine. R-S-Glutathione + H2O <=> R-S-Cysteinylglycine + L-Glutamate (R03916, EC 2.3.2.2). Catalysed by gamma-glutamyltranspeptidase / glutathione hydrolase: ggt.
R-S-Cysteinylglycine <=> S-Substituted L-cysteine. R-S-Cysteinylglycine + H2O <=> S-Substituted L-cysteine + Glycine (R04951, EC 3.4.11.1, 3.4.11.2). Catalysed by leucyl aminopeptidase: PP769_03480; aminopeptidase N: pepN.
Glutathione disulfide <=> Glutathione. Hydrogen peroxide + 2 Glutathione <=> Glutathione disulfide + 2 H2O (R00274, EC 1.11.1.9). Catalysed by glutathione peroxidase: PP769_15985, PP769_19405.
L-Fuculose 1-phosphate <=> Glycerone phosphate. L-Fuculose 1-phosphate <=> Glycerone phosphate + (S)-Lactaldehyde (R02262, EC 4.1.2.17). Catalysed by L-fuculose-phosphate aldolase: PP769_04845.
L-Asparagine <=> L-Aspartate. L-Asparagine + H2O <=> L-Aspartate + Ammonia (R00485, EC 3.5.1.1). Catalysed by L-asparaginase / beta-aspartyl-peptidase: PP769_02735.
L-Asparagine <=> L-Aspartate. ATP + L-Aspartate + L-Glutamine + H2O <=> AMP + Diphosphate + L-Asparagine + L-Glutamate (R00578, EC 6.3.5.4). Catalysed by asparagine synthase (glutamine-hydrolysing): asnB (PP769_04130), PP769_10465, asnB (PP769_18385), asnB (PP769_19510), asnB (PP769_19535).
ITP <=> IMP. ITP + H2O <=> IMP + Diphosphate (R00720, EC 3.6.1.66). Catalysed by XTP/dITP diphosphohydrolase: PP769_14240; nucleoside triphosphate diphosphatase: mazG.
ITP <=> IDP. ATP + IDP <=> ADP + ITP (R00722, EC 2.7.4.6). Catalysed by nucleoside-diphosphate kinase: ndk.
Ethanol <=> Acetaldehyde. Ethanol + NADP+ <=> Acetaldehyde + NADPH + H+ (R00746, EC 1.1.1.2). Catalysed by alcohol dehydrogenase (NADP+): PP769_16040, PP769_17420, PP769_17435.
Ethanol <=> Acetaldehyde. Ethanol + NAD+ <=> Acetaldehyde + NADH + H+ (R00754, EC 1.1.1.1). Catalysed by alcohol dehydrogenase, propanol-preferring: PP769_10250.
D-Ribose <=> D-Ribose 5-phosphate. ATP + D-Ribose <=> ADP + D-Ribose 5-phosphate (R01051, EC 2.7.1.15). Catalysed by ribokinase: PP769_11670.
ADP-ribose <=> D-Ribose 5-phosphate. ADP-ribose + H2O <=> AMP + D-Ribose 5-phosphate (R01054, EC 3.6.1.13, 3.6.1.-). Catalysed by ADP-ribose diphosphatase: PP769_03205, PP769_12645.
Acyl-[acyl-carrier protein] <=> trans-2,3-Dehydroacyl-[acyl-carrier protein]. Acyl-[acyl-carrier protein] + NADP+ <=> trans-2,3-Dehydroacyl-[acyl-carrier protein] + NADPH + H+ (R01404, EC 1.3.1.104). Catalysed by enoyl-[acyl-carrier protein] reductase III: PP769_06760.
Cob(I)alamin <=> Cobamide coenzyme. ATP + Cob(I)alamin <=> Triphosphate + Cobamide coenzyme (R01492, EC 2.5.1.17). Catalysed by cob(I)alamin adenosyltransferase: PP769_12140; cob(I)alamin adenosyltransferase: cobO.
Deoxycytidine <=> dCMP. dCMP + H2O <=> Deoxycytidine + Orthophosphate (R01664, EC 3.1.3.5). Catalysed by 5'/3'-nucleotidase: surE; 5'-nucleotidase / UDP-sugar diphosphatase: PP769_01395.
(R)-S-Lactoylglutathione <=> (R)-Lactate. (R)-S-Lactoylglutathione + H2O <=> Glutathione + (R)-Lactate (R01736, EC 3.1.2.6). Catalysed by hydroxyacylglutathione hydrolase: PP769_00195, PP769_03575.
Nicotinamide-beta-riboside <=> Nicotinamide D-ribonucleotide. Nicotinamide D-ribonucleotide + H2O <=> Nicotinamide-beta-riboside + Orthophosphate (R02323, EC 3.1.3.5). Catalysed by 5'/3'-nucleotidase: surE; 5'-nucleotidase / UDP-sugar diphosphatase: PP769_01395.
Nicotinamide D-ribonucleotide <=> NAD+. NAD+ + H2O <=> AMP + Nicotinamide D-ribonucleotide (R00103, EC 3.6.1.9). Catalysed by nucleoside triphosphate diphosphatase: mazG.
Nicotinamide D-ribonucleotide <=> NAD+. ATP + Nicotinamide D-ribonucleotide <=> Diphosphate + NAD+ (R00137, EC 2.7.7.18). Catalysed by nicotinate-nucleotide adenylyltransferase: nadD.
Deoxyuridine <=> dUMP. dUMP + H2O <=> Deoxyuridine + Orthophosphate (R02102, EC 3.1.3.5). Catalysed by 5'/3'-nucleotidase: surE; 5'-nucleotidase / UDP-sugar diphosphatase: PP769_01395.
(R)-S-Lactoylglutathione <=> Methylglyoxal. (R)-S-Lactoylglutathione <=> Glutathione + Methylglyoxal (R02530, EC 4.4.1.5). Catalysed by lactoylglutathione lyase: PP769_06010.
beta-D-Fructose 6-phosphate <=> alpha-D-Glucose 6-phosphate. alpha-D-Glucose 6-phosphate <=> beta-D-Fructose 6-phosphate (R02740, EC 5.3.1.9). Catalysed by glucose-6-phosphate isomerase: pgi; transaldolase / glucose-6-phosphate isomerase: PP769_08385.
2-Deoxy-D-ribose 5-phosphate <=> D-Glyceraldehyde 3-phosphate. 2-Deoxy-D-ribose 5-phosphate <=> D-Glyceraldehyde 3-phosphate + Acetaldehyde (R01066, EC 4.1.2.4). Catalysed by deoxyribose-phosphate aldolase: deoC (PP769_16075).
2-Deoxy-D-ribose 5-phosphate <=> Deoxyribose. 2-Deoxy-D-ribose 5-phosphate + ADP <=> Deoxyribose + ATP (R02750, EC 2.7.1.15). Catalysed by ribokinase: PP769_11670.
3-Oxoacyl-[acyl-carrier protein] <=> (3R)-3-Hydroxyacyl-[acyl-carrier protein]. (3R)-3-Hydroxyacyl-[acyl-carrier protein] + NADP+ <=> 3-Oxoacyl-[acyl-carrier protein] + NADPH + H+ (R02767, EC 1.1.1.100). Catalysed by 3-oxoacyl-[acyl-carrier protein] reductase: PP769_04720, fabG, PP769_17155.
(3R)-3-Hydroxyacyl-[acyl-carrier protein] <=> trans-2,3-Dehydroacyl-[acyl-carrier protein]. (3R)-3-Hydroxyacyl-[acyl-carrier protein] <=> trans-2,3-Dehydroacyl-[acyl-carrier protein] + H2O (R10208, EC 4.2.1.59). Catalysed by 3-hydroxyacyl-[acyl-carrier-protein] dehydratase: fabZ.
UDP-N-acetylmuramoyl-L-alanine <=> UDP-N-acetylmuramoyl-L-alanyl-D-glutamate. ATP + UDP-N-acetylmuramoyl-L-alanine + D-Glutamate <=> ADP + Orthophosphate + UDP-N-acetylmuramoyl-L-alanyl-D-glutamate (R02783, EC 6.3.2.9). Catalysed by UDP-N-acetylmuramoylalanine--D-glutamate ligase: murD (PP769_06450).
UDP-N-acetylmuramoyl-L-alanyl-gamma-D-glutamyl-L-lysine <=> UDPMurNAc(oyl-L-Ala-D-gamma-Glu-L-Lys-D-Ala-D-Ala). ATP + UDP-N-acetylmuramoyl-L-alanyl-gamma-D-glutamyl-L-lysine + D-Alanyl-D-alanine <=> ADP + Orthophosphate + UDPMurNAc(oyl-L-Ala-D-gamma-Glu-L-Lys-D-Ala-D-Ala) (R04573, EC 6.3.2.10). Catalysed by UDP-N-acetylmuramoyl-tripeptide--D-alanyl-D-alanine ligase: PP769_06440.
UDPMurNAc(oyl-L-Ala-D-gamma-Glu-L-Lys-D-Ala-D-Ala) <=> MurAc(oyl-L-Ala-D-gamma-Glu-L-Lys-D-Ala-D-Ala)-diphospho-undecaprenol. UDPMurNAc(oyl-L-Ala-D-gamma-Glu-L-Lys-D-Ala-D-Ala) + di-trans,poly-cis-Undecaprenyl phosphate <=> UMP + MurAc(oyl-L-Ala-D-gamma-Glu-L-Lys-D-Ala-D-Ala)-diphospho-undecaprenol (R05629, EC 2.7.8.13). Catalysed by phospho-N-acetylmuramoyl-pentapeptide-transferase: mraY.
MurAc(oyl-L-Ala-D-gamma-Glu-L-Lys-D-Ala-D-Ala)-diphospho-undecaprenol <=> Undecaprenyl-diphospho-N-acetylmuramoyl-(N-acetylglucosamine)-L-alanyl-gamma-D-glutamyl-L-lysyl-D-alanyl-D-alanine. MurAc(oyl-L-Ala-D-gamma-Glu-L-Lys-D-Ala-D-Ala)-diphospho-undecaprenol + UDP-N-acetyl-alpha-D-glucosamine <=> Undecaprenyl-diphospho-N-acetylmuramoyl-(N-acetylglucosamine)-L-alanyl-gamma-D-glutamyl-L-lysyl-D-alanyl-D-alanine + UDP (R05662, EC 2.4.1.227). Catalysed by UDP-N-acetylglucosamine--N-acetylmuramyl-(pentapeptide) pyrophosphoryl-undecaprenol N-acetylglucosamine transferase: murG.
XTP <=> Xanthosine 5'-phosphate. XTP + H2O <=> Xanthosine 5'-phosphate + Diphosphate (R02720, EC 3.6.1.66). Catalysed by XTP/dITP diphosphohydrolase: PP769_14240.
Pantetheine <=> Pantetheine 4'-phosphate. ATP + Pantetheine <=> ADP + Pantetheine 4'-phosphate (R02971, EC 2.7.1.33). Catalysed by type III pantothenate kinase: PP769_13530.
UDP-N-acetylmuramoyl-L-alanine <=> UDP-N-acetylmuramate. ATP + UDP-N-acetylmuramate + L-Alanine <=> ADP + Orthophosphate + UDP-N-acetylmuramoyl-L-alanine (R03193, EC 6.3.2.8). Catalysed by UDP-N-acetylmuramate--alanine ligase: murC (PP769_06470).
3-Carboxy-cis,cis-muconate <=> 3,4-Dihydroxybenzoate. 3,4-Dihydroxybenzoate + Oxygen <=> 3-Carboxy-cis,cis-muconate (R01631, EC 1.13.11.3). Catalysed by protocatechuate 3,4-dioxygenase, beta subunit: PP769_17940.
2',3'-Cyclic AMP <=> 3'-AMP. 2',3'-Cyclic AMP + H2O <=> 3'-AMP (R03537, EC 3.1.4.16). Catalysed by 2',3'-cyclic-nucleotide 2'-phosphodiesterase: PP769_06385.
3'-AMP <=> Adenosine. 3'-AMP + H2O <=> Adenosine + Orthophosphate (R01562, EC 3.1.3.6). Catalysed by 5'/3'-nucleotidase: surE.
2',3'-Cyclic UMP <=> 3'-UMP. 2',3'-Cyclic UMP + H2O <=> 3'-UMP (R03538, EC 3.1.4.16). Catalysed by 2',3'-cyclic-nucleotide 2'-phosphodiesterase: PP769_06385.
3'-UMP <=> Uridine. 3'-UMP + H2O <=> Uridine + Orthophosphate (R01877, EC 3.1.3.6). Catalysed by 5'/3'-nucleotidase: surE.
Cyanate <=> Carbamate. Cyanate + H+ + HCO3- <=> CO2 + Carbamate (R03546, EC 4.2.1.104). Catalysed by cyanate lyase: cynS (PP769_17030).
Carbamate <=> Carbamoyl phosphate. ATP + Carbamate <=> ADP + Carbamoyl phosphate (R01395, EC 6.3.5.5). Catalysed by carbamoyl-phosphate synthase large subunit: carB; carbamoyl-phosphate synthase small subunit: carA.
D-Allose 6-phosphate <=> D-Allulose 6-phosphate (R09030, EC 5.3.1.6). Catalysed by ribose 5-phosphate isomerase B: PP769_11160.
Glutaminyl-tRNA <=> L-Glutamine. ATP + L-Glutamine + tRNA(Gln) <=> AMP + Diphosphate + Glutaminyl-tRNA (R03652, EC 6.1.1.18). Catalysed by glutaminyl-tRNA synthetase: PP769_17735.
Phylloquinone <=> Phylloquinol. Phylloquinone + NADH + H+ <=> Phylloquinol + NAD+ (R03816, EC 1.6.5.2). Catalysed by NAD(P)H dehydrogenase (quinone): PP769_07780.
Glutaminyl-tRNA <=> L-Glutamyl-tRNA(Gln). Glutaminyl-tRNA + L-Glutamate + Orthophosphate + ADP <=> L-Glutamyl-tRNA(Gln) + L-Glutamine + ATP + H2O (R03905, EC 6.3.5.7). Catalysed by aspartyl-tRNA(Asn)/glutamyl-tRNA(Gln) amidotransferase subunit A: gatA (PP769_14970); aspartyl-tRNA(Asn)/glutamyl-tRNA(Gln) amidotransferase subunit B: gatB (PP769_14955); aspartyl-tRNA(Asn)/glutamyl-tRNA(Gln) amidotransferase subunit C: gatC (PP769_14980).
2',3'-Cyclic CMP <=> 3'-CMP. 2',3'-Cyclic CMP + H2O <=> 3'-CMP (R03929, EC 3.1.4.16). Catalysed by 2',3'-cyclic-nucleotide 2'-phosphodiesterase: PP769_06385.
3'-CMP <=> Cytidine. 3'-CMP + H2O <=> Cytidine + Orthophosphate (R02370, EC 3.1.3.6). Catalysed by 5'/3'-nucleotidase: surE.
2-Aminoethylphosphonate <=> Phosphonoacetaldehyde. 2-Aminoethylphosphonate + Pyruvate <=> Phosphonoacetaldehyde + L-Alanine (R04152, EC 2.6.1.37). Catalysed by 2-aminoethylphosphonate-pyruvate transaminase: PP769_08345.
O-1-Alk-1-enyl-2-acyl-sn-glycero-3-phosphoethanolamine <=> 1-Alkenyl-2-acylglycerol. O-1-Alk-1-enyl-2-acyl-sn-glycero-3-phosphoethanolamine + H2O <=> 1-Alkenyl-2-acylglycerol + Ethanolamine phosphate (R07381, EC 3.1.4.3). Catalysed by phospholipase C: PP769_15450.
Selenohomocysteine <=> L-Selenomethionine. Selenohomocysteine + 5-Methyltetrahydropteroyltri-L-glutamate <=> L-Selenomethionine + Tetrahydropteroyltri-L-glutamate (R09365, EC 2.1.1.13). Catalysed by 5-methyltetrahydrofolate--homocysteine methyltransferase: metH.
L-Selenomethionine <=> Selenomethionyl-tRNA(Met). ATP + L-Selenomethionine + tRNA(Met) <=> AMP + Diphosphate + Selenomethionyl-tRNA(Met) (R04773, EC 6.1.1.10). Catalysed by methionyl-tRNA synthetase: metG (PP769_09115).
2',3'-Cyclic GMP <=> Guanosine 3'-phosphate. 2',3'-Cyclic GMP + H2O <=> Guanosine 3'-phosphate (R05135, EC 3.1.4.16). Catalysed by 2',3'-cyclic-nucleotide 2'-phosphodiesterase: PP769_06385.
Guanosine 3'-phosphate <=> Guanosine. Guanosine 3'-phosphate + H2O <=> Guanosine + Orthophosphate (R02148, EC 3.1.3.6). Catalysed by 5'/3'-nucleotidase: surE.
trans-3-Chloroallyl aldehyde <=> trans-3-Chloro-2-propene-1-ol. trans-3-Chloro-2-propene-1-ol + NAD+ <=> trans-3-Chloroallyl aldehyde + NADH + H+ (R05233, EC 1.1.1.1). Catalysed by alcohol dehydrogenase, propanol-preferring: PP769_10250.
cis-3-Chloroallyl aldehyde <=> cis-3-Chloro-2-propene-1-ol. cis-3-Chloro-2-propene-1-ol + NAD+ <=> cis-3-Chloroallyl aldehyde + NADH + H+ (R05234, EC 1.1.1.1). Catalysed by alcohol dehydrogenase, propanol-preferring: PP769_10250.
cis-2-Chloro-4-carboxymethylenebut-2-en-1,4-olide <=> 2-Chloromaleylacetate. cis-2-Chloro-4-carboxymethylenebut-2-en-1,4-olide + H2O <=> 2-Chloromaleylacetate (R05511, EC 3.1.1.45). Catalysed by carboxymethylenebutenolidase: PP769_17135.
4-Chlorocatechol <=> 5-Chloro-2-hydroxymuconic semialdehyde. 4-Chlorocatechol + Oxygen <=> 5-Chloro-2-hydroxymuconic semialdehyde (R05406, EC 1.13.11.2). Catalysed by catechol 2,3-dioxygenase: PP769_18885.
L-Allothreonine <=> Glycine. L-Allothreonine <=> Glycine + Acetaldehyde (R06171, EC 4.1.2.48). Catalysed by threonine aldolase: ltaE.
4-Fluoromuconolactone <=> 2-Maleylacetate. 4-Fluoromuconolactone + H2O <=> 2-Maleylacetate + Hydrofluoric acid (R08121, EC 3.1.1.45). Catalysed by carboxymethylenebutenolidase: PP769_17135.
1D-chiro-Inositol <=> 1-Keto-D-chiro-inositol. 1D-chiro-Inositol + NAD+ <=> 1-Keto-D-chiro-inositol + NADH + H+ (R09951, EC 1.1.1.369). Catalysed by myo-inositol 2-dehydrogenase / D-chiro-inositol 1-dehydrogenase: PP769_04095.
Linamarin <=> Acetone cyanohydrin. Linamarin + H2O <=> Acetone cyanohydrin + beta-D-Glucose (R10040, EC 3.2.1.21). Catalysed by beta-glucosidase: PP769_08165.
(S)-2-Aminobutanoate <=> 2-Oxobutanoate. (S)-2-Aminobutanoate + 2-Oxoglutarate <=> 2-Oxobutanoate + L-Glutamate (R10991, EC 2.6.1.42). Catalysed by branched-chain amino acid aminotransferase: PP769_01770, PP769_07730.
Acyl-[acyl-carrier protein] <=> Acyl phosphate. Acyl-[acyl-carrier protein] + Orthophosphate <=> Acyl phosphate + Acyl-carrier protein (R12240, EC 2.3.1.274). Catalysed by phosphate acyltransferase: plsX (PP769_06750).
Daidzin <=> Daidzein. Daidzin + H2O <=> Daidzein + beta-D-Glucose (R13051, EC 3.2.1.21). Catalysed by beta-glucosidase: PP769_08165.
Acyl-[acyl-carrier protein] + Malonyl-[acyl-carrier protein] <=> 3-Oxoacyl-[acyl-carrier protein] + CO2 + Acyl-carrier protein (R02768, EC 2.3.1.179). Catalysed by 3-oxoacyl-[acyl-carrier-protein] synthase II: fabF.

Other genes on the map:
PP769_06270: cytochrome bc complex cytochrome b subunit [K00412]
PP769_03630: acyl-CoA desaturase [K00507; EC 1.14.19.1]
PP769_03990: acyl-CoA desaturase [K00507; EC 1.14.19.1]
PP769_09565: F0F1 ATP synthase subunit delta [K02109]
atpA (PP769_04295): F0F1 ATP synthase subunit alpha [K02111; EC 7.1.2.2, 7.2.2.1]
PP769_09560: alternate F1F0 ATPase, F1 subunit alpha [K02111; EC 7.1.2.2, 7.2.2.1]
atpD (PP769_04285): F0F1 ATP synthase subunit beta [K02112; EC 7.1.2.2, 7.2.2.1]
atpD (PP769_09595): F0F1 ATP synthase subunit beta [K02112; EC 7.1.2.2, 7.2.2.1]
atpH (PP769_04300): ATP synthase F1 subunit delta [K02113]
PP769_04280: F0F1 ATP synthase subunit epsilon [K02114]
PP769_09590: F0F1 ATP synthase subunit epsilon [K02114]
atpG (PP769_04290): ATP synthase F1 subunit gamma [K02115]
PP769_09555: F0F1 ATP synthase subunit gamma [K02115]
waaF (PP769_12840): lipopolysaccharide heptosyltransferase II [K02843; EC 2.4.99.24]
waaF (PP769_12890): lipopolysaccharide heptosyltransferase II [K02849; EC 2.4.99.25]
PP769_06430: penicillin-binding protein 2 [K03587; EC 3.4.16.4]
mtgA (PP769_10255): monofunctional biosynthetic peptidoglycan transglycosylase [K03814; EC 2.4.99.28]
PP769_16720: FAD-dependent oxidoreductase [K03885; EC 1.6.5.9]
PP769_01025: ubiquinol-cytochrome c reductase iron-sulfur subunit [K03886; EC 7.1.1.8]
PP769_01030: cytochrome b N-terminal domain-containing protein [K03887; EC 7.1.1.8]
PP769_02110: PBP1A family penicillin-binding protein [K05366; EC 2.4.99.28, 3.4.16.4]
mrdA (PP769_04940): penicillin-binding protein 2 [K05515; EC 3.4.16.4]
PP769_05245: TIGR00300 family protein [K28013; EC 4.3.1.12]

Modules complete in this genome:
Lysine biosynthesis, DAP aminotransferase pathway, aspartate => lysine (M00527)
Valine/isoleucine biosynthesis, pyruvate => valine / 2-oxobutanoate => isoleucine (M00019)
Serine biosynthesis, glycerate-3P => serine (M00020)
Cysteine biosynthesis, serine => cysteine (M00021)
Shikimate pathway, phosphoenolpyruvate + erythrose-4P => chorismate (M00022)
C10-C20 isoprenoid biosynthesis, bacteria (M00364)
Ornithine biosynthesis, glutamate => ornithine (M00028)
Adenine ribonucleotide biosynthesis, IMP => ADP,ATP (M00049)
Guanine ribonucleotide biosynthesis, IMP => GDP,GTP (M00050)
Pyrimidine ribonucleotide biosynthesis, UMP => UDP/UTP,CDP/CTP (M00052)
beta-Oxidation, acyl-CoA synthesis (M00086)
CMP-KDO biosynthesis, ribulose-5P => CMP-KDO (M00063)
C1-unit interconversion, prokaryotes (M00140)
Citrate cycle, first carbon oxidation, oxaloacetate => 2-oxoglutarate (M00010)
Glycolysis, core module involving three-carbon compounds (M00002)
Pentose phosphate pathway (Pentose phosphate cycle) (M00004)
Pentose phosphate pathway, oxidative phase, glucose-6P => ribulose-5P (M00006)
Glycolysis (Embden-Meyerhof pathway), glucose => pyruvate (M00001)
NAD biosynthesis, aspartate => quinolinate => NAD (M00115)
Pantothenate biosynthesis, valine/L-aspartate => pantothenate (M00119)
Pentose phosphate pathway, non-oxidative phase, fructose-6P => ribose-5P (M00007)
Proline biosynthesis, glutamate => proline (M00015)
Threonine biosynthesis, aspartate => homoserine => threonine (M00018)
C5 isoprenoid biosynthesis, non-mevalonate pathway (M00096)
Assimilatory sulfate reduction, sulfate => H2S (M00176)
Glycine cleavage system (M00621)
F-type ATPase, prokaryotes and chloroplasts (M00157)
Leucine biosynthesis, 2-oxoisovalerate => 2-oxoisocaproate (M00432)
Fatty acid biosynthesis, initiation (M00082)
Fatty acid biosynthesis, elongation (M00083)
Pyruvate oxidation, pyruvate => acetyl-CoA (M00307)
Phosphatidylcholine (PC) biosynthesis, PE => PC (M00091)
Phosphatidylethanolamine (PE) biosynthesis, PA => PS => PE (M00093)
Arginine biosynthesis, ornithine => arginine (M00844)
dTDP-L-Rha biosynthesis, Glc-1P => dTDP-L-Rha (M00793)
Lipoic acid biosynthesis, plants and bacteria, octanoyl-ACP => dihydrolipoyl-E2/H (M00881)
Molybdenum cofactor biosynthesis, GTP => molybdenum cofactor (M00880)
Proline degradation, proline => glutamate (M00970)
UDP-GlcNAc biosynthesis, prokaryotes, Fru-6P => UDP-GlcNAc (M00909)
Adenine ribonucleotide degradation, AMP => Urate (M00958)
Thiamine biosynthesis, archaea, AIR (+ NAD+) => TMP/TPP (M00896)
UDP-MurNAc biosynthesis, Fru-6P => UDP-MurNAc (M00995)
GDP-L-Fuc biosynthesis, GDP-Man => GDP-L-Fuc (M01016)
GDP-DDmanHep biosynthesis, sedoheptulose-7P => GDP-DDmanHep (M01028)
PreQ1 biosynthesis, GTP => 7-Aminomethyl-7-deazaguanine (M00988)
UDP-GlcA/GalA biosynthesis, UDP-Glc => UDP-GlcA => UDP-GalA (M00999)
Ornithine-ammonia cycle (M00978)
dTDP-D-Fuc4NAc biosynthesis, Glc-1P => dTDP-D-Fuc4NAc (M01025)
Methylcitrate cycle (M00982)

Related pathways:
Glycolysis / Gluconeogenesis; Citrate cycle (TCA cycle); Pentose phosphate pathway; Pentose and glucuronate interconversions; Fructose and mannose metabolism; Galactose metabolism; Ascorbate and aldarate metabolism; Fatty acid biosynthesis; Fatty acid degradation; Steroid biosynthesis; Ubiquinone and other terpenoid-quinone biosynthesis; Oxidative phosphorylation; Arginine biosynthesis; Purine metabolism; Pyrimidine metabolism; Alanine, aspartate and glutamate metabolism; Glycine, serine and threonine metabolism; Monobactam biosynthesis; Cysteine and methionine metabolism; Valine, leucine and isoleucine degradation; Valine, leucine and isoleucine biosynthesis; Lysine biosynthesis; Lysine degradation; Arginine and proline metabolism; Carbapenem biosynthesis; Histidine metabolism; Tyrosine metabolism; Phenylalanine metabolism; Chlorocyclohexane and chlorobenzene degradation; Benzoate degradation; Fluorobenzoate degradation; Tryptophan metabolism; Phenylalanine, tyrosine and tryptophan biosynthesis; Novobiocin biosynthesis; Phenazine biosynthesis; beta-Alanine metabolism; Taurine and hypotaurine metabolism; Phosphonate and phosphinate metabolism; Selenocompound metabolism; Cyanoamino acid metabolism; D-Amino acid metabolism; Glutathione metabolism; Starch and sucrose metabolism; Amino sugar and nucleotide sugar metabolism; Streptomycin biosynthesis; Polyketide sugar unit biosynthesis; Acarbose and validamycin biosynthesis; Lipopolysaccharide biosynthesis; O-Antigen nucleotide sugar biosynthesis; O-Antigen repeat unit biosynthesis; Exopolysaccharide biosynthesis; Peptidoglycan biosynthesis; Teichoic acid biosynthesis; Glycerolipid metabolism; Inositol phosphate metabolism; Glycerophospholipid metabolism; Pyruvate metabolism; Xylene degradation; Toluene degradation; Chloroalkane and chloroalkene degradation; Naphthalene degradation; Glyoxylate and dicarboxylate metabolism; Nitrotoluene degradation; Propanoate metabolism; Styrene degradation; Butanoate metabolism; C5-Branched dibasic acid metabolism; One carbon pool by folate; Methane metabolism; Thiamine metabolism; Riboflavin metabolism; Vitamin B6 metabolism; Nicotinate and nicotinamide metabolism; Pantothenate and CoA biosynthesis; Biotin metabolism; Lipoic acid metabolism; Folate biosynthesis; Porphyrin metabolism; Terpenoid backbone biosynthesis; Carotenoid biosynthesis; Sesquiterpenoid and triterpenoid biosynthesis; Nitrogen metabolism; Sulfur metabolism; Degradation of flavonoids; Biosynthesis of various antibiotics; Biosynthesis of various plant secondary metabolites; Biosynthesis of unsaturated fatty acids
